filtered-Reactions.tbl (DriesClose/Validation-PaRMMoSaHN): ubiquinol-7 biosynthesis (eukaryotic)
Organism: an organism or community that the file does not name
4 reactions and 1 gene.

1. rxn03391, EC 2.1.1.201
   S-Adenosyl-L-methionine + 2-Hexaprenyl-6-methoxy-1,4-benzoquinone -> H+ + S-Adenosyl-homocysteine + 2-Hexaprenyl-3-methyl-6-methoxy-1,4-benzoquinone  (cytosol)
   Genes: EABAIN_09005

2. rxn03397_c0, EC 2.1.1.201
   S-Adenosyl-L-methionine + 2-Octaprenyl-6-methoxy-1,4-benzoquinone -> H+ + S-Adenosyl-homocysteine + 2-Octaprenyl-3-methyl-6-methoxy-1,4-benzoquinone  (cytosol)
   Genes: EABAIN_09005

3. 2-Octaprenyl-6-methoxy-benzoquinol methylase, EC 2.1.1.201
   S-Adenosyl-L-methionine + 2-Octaprenyl-6-methoxy-1,4-benzoquinol -> H+ + S-Adenosyl-homocysteine + 2-Octaprenyl3-methyl-6-methoxy- 1,4-benzoquinol  (cytosol)
   Genes: EABAIN_09005

4. R08774, EC 2.1.1.201
   S-Adenosyl-L-methionine + 2-Polyprenyl-6-methoxy-1,4-benzoquinone -> H+ + S-Adenosyl-homocysteine + 2-Polyprenyl-3-methyl-6-methoxy-1,4-benzoquinone  (cytosol)
   Genes: EABAIN_09005